EMBL GEMs Gottschalkia purinilyticum DSM 1384: Valine, leucine, and isoleucine metabolism
Organism: Gottschalkia purinilyticum DSM 1384
15 reactions and 16 genes.
The model file names no subsystems; reactions are grouped by the subsystem or pathway that their identifiers have in BiGG, VMH, KEGG or MetaCyc, so a group may be only a fragment of its pathway.

- H+ + 2 Pyruvate => (S)-2-Acetolactate + CO2 in the cytosol. Acetolactate synthase (EC 2.2.1.6), encoded by WP_050353711.1 or WP_050353729.1 or (WP_050353711.1 and WP_050353728.1) or (WP_050353728.1 and WP_050353806.1).
- (R)-2,3-Dihydroxy-3-methylbutanoate + NADP+ <=> (S)-2-Acetolactate + H+ + NADPH in the cytosol. Ketol-acid reductoisomerase (2,3-dihydroxy-3-methylbutanoate) (EC 1.1.1.86), encoded by WP_050353713.1.
- (R)-2,3-Dihydroxy-3-methylbutanoate => 3-Methyl-2-oxobutanoate + H2O in the cytosol. Dihydroxy-acid dehydratase (2,3-dihydroxy-3-methylbutanoate) (EC 4.2.1.9), encoded by WP_050353712.1 or WP_050354539.1.
- 3-Methyl-2-oxobutanoate + Acetyl-CoA + H2O => 3-Carboxy-3-hydroxy-4-methylpentanoate + CoA + H+ in the cytosol. 2-isopropylmalate synthase (EC 2.3.3.13), encoded by WP_050353730.1 or WP_050378638.1 or WP_082154006.1.
- 2-Isopropylmaleate + H2O <=> 3-Carboxy-3-hydroxy-4-methylpentanoate in the cytosol. 2-isopropylmalate hydratase (EC 4.2.1.33), encoded by WP_050353714.1 and WP_050353715.1.
- 2-Oxoglutarate + L-Valine <=> 3-Methyl-2-oxobutanoate + L-Glutamate in the cytosol. Valine transaminase (EC 2.6.1.6), encoded by WP_050354981.1 or WP_050355821.1.
- 2-Oxoglutarate + L-Isoleucine <=> (S)-3-Methyl-2-oxopentanoate + L-Glutamate in the cytosol. Isoleucine transaminase (EC 2.6.1.42), encoded by WP_050354981.1 or WP_050355821.1.
- 2-Oxoglutarate + L-Leucine <=> 4-Methyl-2-oxopentanoate + L-Glutamate in the cytosol. Leucine transaminase (EC 2.6.1.67), encoded by WP_050354981.1 or WP_050355821.1.
- 3-Carboxy-2-hydroxy-4-methylpentanoate + NAD+ => 3-Carboxy-4-methyl-2-oxopentanoate + H+ + NADH in the cytosol. 3-isopropylmalate dehydrogenase (EC 1.1.1.85), encoded by WP_050353716.1.
- 3-Carboxy-4-methyl-2-oxopentanoate + H+ => 4-Methyl-2-oxopentanoate + CO2 in the cytosol. 2-Oxo-4-methyl-3-carboxypentanoate decarboxylation (EC 1.1.1.85), spontaneous (no gene).
- 3-Carboxy-2-hydroxy-4-methylpentanoate <=> 2-Isopropylmaleate + H2O in the cytosol. 3-isopropylmalate dehydratase (EC 4.2.1.33), encoded by WP_050353714.1 and WP_050353715.1.
- L-Threonine => 2-Oxobutanoate + Ammonium in the cytosol. L-threonine deaminase (EC 4.3.1.19), encoded by WP_050355412.1.
- 2-Oxobutanoate + H+ + Pyruvate => (S)-2-Aceto-2-hydroxybutanoate + CO2 in the cytosol. 2-aceto-2-hydroxybutanoate synthase (EC 2.2.1.6), encoded by (WP_050353711.1 and WP_050353728.1) or (WP_050353728.1 and WP_050353729.1) or (WP_050353728.1 and WP_050353806.1).
- (S)-2-Aceto-2-hydroxybutanoate + H+ + NADPH <=> (R)-2,3-Dihydroxy-3-methylpentanoate + NADP+ in the cytosol. Ketol-acid reductoisomerase (2-Acetolactate) (EC 1.1.1.86), encoded by WP_050353713.1.
- (R)-2,3-Dihydroxy-3-methylpentanoate => (S)-3-Methyl-2-oxopentanoate + H2O in the cytosol. Dihydroxy-acid dehydratase (2,3-dihydroxy-3-methylpentanoate) (EC 4.2.1.9), encoded by WP_050353712.1 or WP_050354539.1.